SRR9222308.asm1 (Gibbons-Lab/2021_microbiome_course_data): Methylglyoxal Metabolism
Organism: an organism or community that the file does not name
5 reactions and 10 genes.
The model file names no subsystems; reactions are grouped by the subsystem or pathway that their identifiers have in BiGG, VMH, KEGG or MetaCyc, so a group may be only a fragment of its pathway.

reaction | equation | compartment | EC | gene rule | PMID
AACTOOR: Aminoacetone:oxygen oxidoreductase(deaminating)(flavin-containing) | Aminoacetone + H2O + O2 → Hydrogen peroxide + Methylglyoxal + Ammonium | cytosol | 1.4.3.21, 1.4.3.4, 1.4.3.6 | - | -
ALR2: Aldose reductase (methylglyoxal) | H+ + Methylglyoxal + NADPH → Acetol cytosol + NADP+ | cytosol | 1.1.1.- | k79_101_176 or k79_103_69 or k79_37_17 or k79_37_20 or k79_41_102 or k79_67_17 or k79_87_3 | -
LALDO2x: D-Lactaldehyde:NAD+ 1-oxidoreductase | H+ + Methylglyoxal + NADH → D-Lactaldehyde + NAD+ | cytosol | 1.1.1.78, 1.1.1.79 | k79_119_32 or k79_41_102 | -
LCARR: Lacaldehyde reductase (R-propane-1,2-diol forming) | H+ + D-Lactaldehyde + NADH ⇌ (R)-Propane-1,2-diol + NAD+ | cytosol | 1.1.1.77 | k79_106_55 or k79_41_102 | -
MGSA: Methylglyoxal synthase | Dihydroxyacetone phosphate → Methylglyoxal + Phosphate | cytosol | 4.2.3.3 | k79_19_22 (can also be spontaneous) | -